Pyruvate metabolism in Eggerthella sp YY7918
Subsystem of AGORA2 Eggerthella sp YY7918, a genome-scale metabolic model of Eggerthella sp YY7918, version 2.01. It holds 14 reactions and 18 genes.

reaction | equation | compartment | EC | gene rule | PMID
AACGLYDH: aldehyde dehydrogenase (aminoacetaldehyde, nad[c]) | Aminoacetaldehyde + Water + Nicotinamide adenine dinucleotide <-> Glycine + 2 proton + Nicotinamide adenine dinucleotide - reduced | cytosol | 1.2.1.3 | 502558.6.peg.612 | -
ACCOACL: Acetyl-CoA:carbon-dioxide ligase (ADP-forming) | Acetyl-CoA + Carboxybiotin-carboxyl-carrier protein -> Holocarboxylase (biotin covalent bound to Lys residue of apoC) + Malonyl-CoA | cytosol | 6.4.1.2 | 502558.6.peg.1846 | -
ACKr: acetate kinase | Acetate + ATP <-> Acetyl phosphate + ADP | cytosol | 2.7.2.1 | 502558.6.peg.2151 or 502558.6.peg.1229 | -
PTAr: phosphotransacetylase | Acetyl-CoA + hydrogenphosphate <-> Acetyl phosphate + Coenzyme A | cytosol | 2.3.1.8 | 502558.6.peg.716 or 502558.6.peg.1231 | -
ALCD19: alcohol dehydrogenase (glycerol) | D-Glyceraldehyde + proton + Nicotinamide adenine dinucleotide - reduced <-> Glycerol + Nicotinamide adenine dinucleotide | cytosol | 1.1.1.1 | 502558.6.peg.613 or 502558.6.peg.614 | -
ALCD4: alcohol dehydrogenase (butanol) | butanol + Nicotinamide adenine dinucleotide <-> Butanal + proton + Nicotinamide adenine dinucleotide - reduced | cytosol | 1.1.1.- | 502558.6.peg.237 | -
LCADi: Lactaldehyde Dehydrogenase | Water + (S)-lactaldehyde + Nicotinamide adenine dinucleotide -> 2 proton + L-lactate + Nicotinamide adenine dinucleotide - reduced | cytosol | 1.2.1.22 | 502558.6.peg.1732 | -
L_LACD: L-Lactate dehydrogenase, irreversible | 2 Ferricytochrome c + L-lactate -> 2 Ferrocytochrome C + 2 proton + Pyruvate | cytosol | - | 502558.6.peg.495 | -
POR4: Pyruvate-flavodoxin oxidoreductase (EC 1.2.7.-) | Acetyl-CoA + Carbon dioxide + Reduced ferredoxin <-> Coenzyme A + Oxidized ferredoxin + proton + Pyruvate | cytosol | 1.2.7.1 | 502558.6.peg.939 or 502558.6.peg.2192 or 502558.6.peg.2193 or 502558.6.peg.2194 | -
L_LACD2: L-Lactate dehydrogenase (ubiquinone) | L-lactate + Ubiquinone-8 -> Pyruvate + Ubiquinol-8 | cytosol | 1.1.2.3 | 502558.6.peg.495 | -
L_LACD3: L-Lactate dehydrogenase (menaquinone) | L-lactate + Menaquinone 8 -> Menaquinol 8 + Pyruvate | cytosol | 1.1.2.3 | 502558.6.peg.495 | -
PPCr: phosphoenolpyruvate carboxylase, reversible | proton + Oxaloacetate + hydrogenphosphate <-> Carbon dioxide + Water + Phosphoenolpyruvate | cytosol | 4.1.1.31 | 502558.6.peg.2489 | -
GLYOX: Hydroxyacylglutathione Hydrolase | Water + (R)-S-lactoylglutathionate(1-) -> Reduced glutathione + proton + D-lactate | cytosol | 3.1.2.6 | 502558.6.peg.2398 | -
LGTHL: Lactoylglutathione Lyase | Reduced glutathione + methylglyoxal -> (R)-S-lactoylglutathionate(1-) | cytosol | 4.4.1.5 | 502558.6.peg.2071 | -